Purine metabolism - Myroides sp. ZB35
KEGG pathway myz00230
Organism: Myroides sp. ZB35 (Prokaryotes > Bacteria > Bacteroidota > Myroides)
Derived from the reference map by orthology, which does not show that the pathway is active here.
Only part of this genome's gene assignments is listed here.
Class: Metabolism > Nucleotide metabolism

De novo purine biosynthesis, PRPP + glutamine => IMP (module M00048, complete in this genome):
(1) 5-Phospho-alpha-D-ribose 1-diphosphate + L-Glutamine => 5-Phosphoribosylamine. 5-Phosphoribosylamine + Diphosphate + L-Glutamate <=> L-Glutamine + 5-Phospho-alpha-D-ribose 1-diphosphate + H2O (R01072, EC 2.4.2.14). Catalysed by amidophosphoribosyltransferase: BK054_04535.
(2) 5-Phosphoribosylamine => 5'-Phosphoribosylglycinamide. ATP + 5-Phosphoribosylamine + Glycine <=> ADP + Orthophosphate + 5'-Phosphoribosylglycinamide (R04144, EC 6.3.4.13). Catalysed by phosphoribosylamine---glycine ligase: BK054_05080.
(3) 5'-Phosphoribosylglycinamide => 5'-Phosphoribosyl-N-formylglycinamide. 10-Formyltetrahydrofolate + 5'-Phosphoribosylglycinamide <=> Tetrahydrofolate + 5'-Phosphoribosyl-N-formylglycinamide (R04325, EC 2.1.2.2). Catalysed by phosphoribosylglycinamide formyltransferase 1: BK054_04505.
(4) 5'-Phosphoribosyl-N-formylglycinamide => 2-(Formamido)-N1-(5'-phosphoribosyl)acetamidine. ATP + 5'-Phosphoribosyl-N-formylglycinamide + L-Glutamine + H2O <=> ADP + Orthophosphate + 2-(Formamido)-N1-(5'-phosphoribosyl)acetamidine + L-Glutamate (R04463, EC 6.3.5.3). Catalysed by phosphoribosylformylglycinamidine synthase: BK054_00480.
(5) 2-(Formamido)-N1-(5'-phosphoribosyl)acetamidine => Aminoimidazole ribotide. ATP + 2-(Formamido)-N1-(5'-phosphoribosyl)acetamidine <=> ADP + Orthophosphate + Aminoimidazole ribotide (R04208, EC 6.3.3.1). Catalysed by phosphoribosylformylglycinamidine cyclo-ligase: BK054_12815.
(6) Aminoimidazole ribotide => 5-Carboxyamino-1-(5-phospho-D-ribosyl)imidazole. ATP + Aminoimidazole ribotide + HCO3- <=> ADP + Orthophosphate + 5-Carboxyamino-1-(5-phospho-D-ribosyl)imidazole (R07404, EC 6.3.4.18). Catalysed by 5-(carboxyamino)imidazole ribonucleotide synthase: BK054_02660.
(7) 5-Carboxyamino-1-(5-phospho-D-ribosyl)imidazole <=> 1-(5-Phospho-D-ribosyl)-5-amino-4-imidazolecarboxylate (R07405, EC 5.4.99.18). Catalysed by 5-(carboxyamino)imidazole ribonucleotide mutase: BK054_02665.
(8) 1-(5-Phospho-D-ribosyl)-5-amino-4-imidazolecarboxylate <=> 1-(5'-Phosphoribosyl)-5-amino-4-(N-succinocarboxamide)-imidazole. ATP + 1-(5-Phospho-D-ribosyl)-5-amino-4-imidazolecarboxylate + L-Aspartate <=> ADP + Orthophosphate + 1-(5'-Phosphoribosyl)-5-amino-4-(N-succinocarboxamide)-imidazole (R04591, EC 6.3.2.6). Catalysed by phosphoribosylaminoimidazole-succinocarboxamide synthase: BK054_11500, BK054_13425.
(9) 1-(5'-Phosphoribosyl)-5-amino-4-(N-succinocarboxamide)-imidazole <=> 1-(5'-Phosphoribosyl)-5-amino-4-imidazolecarboxamide. 1-(5'-Phosphoribosyl)-5-amino-4-(N-succinocarboxamide)-imidazole <=> Fumarate + 1-(5'-Phosphoribosyl)-5-amino-4-imidazolecarboxamide (R04559, EC 4.3.2.2). Catalysed by adenylosuccinate lyase: BK054_09285.
(10) 1-(5'-Phosphoribosyl)-5-amino-4-imidazolecarboxamide => 1-(5'-Phosphoribosyl)-5-formamido-4-imidazolecarboxamide. 10-Formyltetrahydrofolate + 1-(5'-Phosphoribosyl)-5-amino-4-imidazolecarboxamide <=> Tetrahydrofolate + 1-(5'-Phosphoribosyl)-5-formamido-4-imidazolecarboxamide (R04560, EC 2.1.2.3). Catalysed by phosphoribosylaminoimidazolecarboxamide formyltransferase / IMP cyclohydrolase: BK054_08570.
(11) 1-(5'-Phosphoribosyl)-5-formamido-4-imidazolecarboxamide <=> IMP. IMP + H2O <=> 1-(5'-Phosphoribosyl)-5-formamido-4-imidazolecarboxamide (R01127, EC 3.5.4.10). Catalysed by phosphoribosylaminoimidazolecarboxamide formyltransferase / IMP cyclohydrolase: BK054_08570.

Guanine ribonucleotide biosynthesis, IMP => GDP,GTP (module M00050, complete in this genome):
(1) IMP => Xanthosine 5'-phosphate. IMP + NAD+ + H2O <=> Xanthosine 5'-phosphate + NADH + H+ (R01130, EC 1.1.1.205). Catalysed by IMP dehydrogenase: BK054_17540.
(2) Xanthosine 5'-phosphate => GMP. ATP + Xanthosine 5'-phosphate + Ammonia <=> AMP + Diphosphate + GMP (R01230, EC 6.3.5.2). Catalysed by GMP synthase (glutamine-hydrolysing): BK054_13225, BK054_13525. Alternatively: ATP + Xanthosine 5'-phosphate + L-Glutamine + H2O <=> AMP + Diphosphate + GMP + L-Glutamate (R01231, EC 6.3.5.2). Catalysed by GMP synthase (glutamine-hydrolysing): BK054_13225, BK054_13525.
(3) GMP <=> GDP. ATP + GMP <=> ADP + GDP (R00332, EC 2.7.4.8). Catalysed by guanylate kinase: BK054_05730.
(4) GDP <=> GTP. ATP + GDP <=> ADP + GTP (R00330, EC 2.7.4.6). Catalysed by nucleoside-diphosphate kinase: BK054_00815.

Adenine ribonucleotide biosynthesis, IMP => ADP,ATP (module M00049, complete in this genome):
(1) IMP => N6-(1,2-Dicarboxyethyl)-AMP. GTP + IMP + L-Aspartate <=> GDP + Orthophosphate + N6-(1,2-Dicarboxyethyl)-AMP (R01135, EC 6.3.4.4). Catalysed by adenylosuccinate synthase: BK054_11260.
(2) N6-(1,2-Dicarboxyethyl)-AMP => AMP. N6-(1,2-Dicarboxyethyl)-AMP <=> Fumarate + AMP (R01083, EC 4.3.2.2). Catalysed by adenylosuccinate lyase: BK054_09285.
(3) AMP <=> ADP. ATP + AMP <=> 2 ADP (R00127, EC 2.7.4.3). Catalysed by adenylate kinase: BK054_02645.
(4) ADP <=> ATP. ATP + NDP <=> ADP + Nucleoside triphosphate (R00331, EC 2.7.4.6). Catalysed by nucleoside-diphosphate kinase: BK054_00815.

Deoxyribonucleotide biosynthesis, ADP/GDP/CDP/UDP => dATP/dGTP/dCTP/dUTP (module M00053, complete in this genome):
(1) ADP => dADP. dADP + Thioredoxin disulfide + H2O <=> Thioredoxin + ADP (R02017, EC 1.17.4.1). Catalysed by ribonucleoside-diphosphate reductase alpha chain: BK054_05560, BK054_07785; ribonucleoside-diphosphate reductase beta chain: BK054_05565, BK054_07780.
(2) dADP <=> dATP. ATP + dADP <=> ADP + dATP (R01137, EC 2.7.4.6). Catalysed by nucleoside-diphosphate kinase: BK054_00815.
(3) New starting compound: GDP => dGDP. dGDP + Thioredoxin disulfide + H2O <=> GDP + Thioredoxin (R02019, EC 1.17.4.1). Catalysed by ribonucleoside-diphosphate reductase alpha chain: BK054_05560, BK054_07785; ribonucleoside-diphosphate reductase beta chain: BK054_05565, BK054_07780.
(4) dGDP <=> dGTP. ATP + dGDP <=> ADP + dGTP (R01857, EC 2.7.4.6). Catalysed by nucleoside-diphosphate kinase: BK054_00815.
(5) New starting compound: CDP => dCDP. dCDP + Thioredoxin disulfide + H2O <=> Thioredoxin + CDP (R02024, EC 1.17.4.1). Catalysed by ribonucleoside-diphosphate reductase alpha chain: BK054_05560, BK054_07785; ribonucleoside-diphosphate reductase beta chain: BK054_05565, BK054_07780.
(6) dCDP => dCTP. ATP + dCDP <=> ADP + dCTP (R02326, EC 2.7.4.6). Catalysed by nucleoside-diphosphate kinase: BK054_00815.
(7) New starting compound: UDP => dUDP. dUDP + Thioredoxin disulfide + H2O <=> Thioredoxin + UDP (R02018, EC 1.17.4.1). Catalysed by ribonucleoside-diphosphate reductase alpha chain: BK054_05560, BK054_07785; ribonucleoside-diphosphate reductase beta chain: BK054_05565, BK054_07780.
(8) dUDP => dUTP. ATP + dUDP <=> ADP + dUTP (R02331, EC 2.7.4.6). Catalysed by nucleoside-diphosphate kinase: BK054_00815.

Guanine ribonucleotide degradation, GMP => Urate (module M00959, partly present):
(1) GMP => Guanosine. GMP + H2O <=> Guanosine + Orthophosphate (R01227, EC 3.1.3.5). Catalysed by 5'/3'-nucleotidase: BK054_07220.
(2) Guanosine <=> Guanine. Guanosine + Orthophosphate <=> Guanine + alpha-D-Ribose 1-phosphate (R02147, EC 2.4.2.1). Catalysed by purine-nucleoside phosphorylase: BK054_10340.
(3) Guanine => Xanthine. Reaction R01676.
(4) Xanthine => Urate. Reaction R02103 or R02107.

Further reactions:
- IMP => Inosine. IMP + H2O <=> Inosine + Orthophosphate (R01126, EC 3.1.3.5). Catalysed by 5'/3'-nucleotidase: BK054_07220.
- AMP => Adenosine. AMP + H2O <=> Adenosine + Orthophosphate (R00183, EC 3.1.3.5). Catalysed by 5'/3'-nucleotidase: BK054_07220.
- Inosine <=> Hypoxanthine. Inosine + Orthophosphate <=> Hypoxanthine + alpha-D-Ribose 1-phosphate (R01863, EC 2.4.2.1). Catalysed by purine-nucleoside phosphorylase: BK054_10340.
- D-Ribose 5-phosphate => 5-Phospho-alpha-D-ribose 1-diphosphate. ATP + D-Ribose 5-phosphate <=> AMP + 5-Phospho-alpha-D-ribose 1-diphosphate (R01049, EC 2.7.6.1). Catalysed by ribose-phosphate pyrophosphokinase: BK054_04725.
- 1-(5'-Phosphoribosyl)-5-amino-4-imidazolecarboxamide <=> 5-Amino-4-imidazolecarboxyamide. 1-(5'-Phosphoribosyl)-5-amino-4-imidazolecarboxamide + Diphosphate <=> 5-Amino-4-imidazolecarboxyamide + 5-Phospho-alpha-D-ribose 1-diphosphate (R04378, EC 2.4.2.7). Catalysed by adenine phosphoribosyltransferase: BK054_05050.
- Hypoxanthine => IMP. IMP + Diphosphate <=> Hypoxanthine + 5-Phospho-alpha-D-ribose 1-diphosphate (R01132, EC 2.4.2.8). Catalysed by hypoxanthine phosphoribosyltransferase: BK054_02650.
- Adenine <=> Deoxyadenosine. Deoxyadenosine + Orthophosphate <=> Adenine + 2-Deoxy-D-ribose 1-phosphate (R02557, EC 2.4.2.1). Catalysed by purine-nucleoside phosphorylase: BK054_10340.
- Deoxyadenosine => dAMP. ATP + Deoxyadenosine <=> ADP + dAMP (R02089, EC 2.7.1.76). Catalysed by deoxyadenosine/deoxycytidine kinase: BK054_08685.
- dAMP <=> dADP. ATP + dAMP <=> ADP + dADP (R01547, EC 2.7.4.3). Catalysed by adenylate kinase: BK054_02645.
- dAMP <=> Deoxyadenosine. dAMP + H2O <=> Deoxyadenosine + Orthophosphate (R02088, EC 3.1.3.5). Catalysed by 5'/3'-nucleotidase: BK054_07220.
- Deoxyinosine <=> Hypoxanthine. Deoxyinosine + Orthophosphate <=> Hypoxanthine + 2-Deoxy-D-ribose 1-phosphate (R02748, EC 2.4.2.1). Catalysed by purine-nucleoside phosphorylase: BK054_10340.
- AMP <=> Adenine. AMP + Diphosphate <=> Adenine + 5-Phospho-alpha-D-ribose 1-diphosphate (R00190, EC 2.4.2.7). Catalysed by adenine phosphoribosyltransferase: BK054_05050.
- Adenosine <=> Adenine. Adenosine + Orthophosphate <=> Adenine + alpha-D-Ribose 1-phosphate (R01561, EC 2.4.2.1). Catalysed by purine-nucleoside phosphorylase: BK054_10340.
- Xanthine => Xanthosine 5'-phosphate. Xanthosine 5'-phosphate + Diphosphate <=> Xanthine + 5-Phospho-alpha-D-ribose 1-diphosphate (R02142, EC 2.4.2.22, 2.4.2.8). Catalysed by hypoxanthine phosphoribosyltransferase: BK054_02650; xanthine phosphoribosyltransferase: BK054_02340.
- Xanthosine 5'-phosphate => Xanthosine. Xanthosine 5'-phosphate + H2O <=> Xanthosine + Orthophosphate (R02719, EC 3.1.3.5). Catalysed by 5'/3'-nucleotidase: BK054_07220.
- Xanthosine <=> Xanthine. Xanthosine + Orthophosphate <=> Xanthine + alpha-D-Ribose 1-phosphate (R02297, EC 2.4.2.1). Catalysed by purine-nucleoside phosphorylase: BK054_10340.
- Urea => HCO3- + Ammonia. Urea + 2 H2O <=> HCO3- + 2 Ammonia (R13420, EC 3.5.1.5). Catalysed by urease subunit alpha: BK054_16435; urease subunit beta: BK054_16440; urease subunit gamma: BK054_16445.
- ATP => 3',5'-Cyclic AMP. ATP <=> 3',5'-Cyclic AMP + Diphosphate (R00089, EC 4.6.1.1). Catalysed by adenylate cyclase: BK054_04600.
- Guanine => GMP. GMP + Diphosphate <=> Guanine + 5-Phospho-alpha-D-ribose 1-diphosphate (R01229, EC 2.4.2.22, 2.4.2.8). Catalysed by hypoxanthine phosphoribosyltransferase: BK054_02650; xanthine phosphoribosyltransferase: BK054_02340.
- dGTP => dGMP. dGTP + H2O <=> dGMP + Diphosphate (R01855, EC 3.6.1.-). Catalysed by XTP/dITP diphosphohydrolase: BK054_12940.
- dGMP <=> Deoxyguanosine. dGMP + H2O <=> Deoxyguanosine + Orthophosphate (R01968, EC 3.1.3.5). Catalysed by 5'/3'-nucleotidase: BK054_07220.
- dGMP <=> dGDP. ATP + dGMP <=> ADP + dGDP (R02090, EC 2.7.4.8). Catalysed by guanylate kinase: BK054_05730.
- N6-Succino-2-amino-2'-deoxyadenylate => dZMP. N6-Succino-2-amino-2'-deoxyadenylate <=> dZMP + Fumarate (R12851, EC 4.3.2.2). Catalysed by adenylosuccinate lyase: BK054_09285.
- dZMP => dZDP. dZMP + ATP <=> dZDP + ADP (R12852, EC 2.7.4.8). Catalysed by guanylate kinase: BK054_05730.
- dZDP => dZTP. dZDP + ATP <=> dZTP + ADP (R12853, EC 2.7.4.6). Catalysed by nucleoside-diphosphate kinase: BK054_00815.
- Deoxyguanosine <=> Guanine. Deoxyguanosine + Orthophosphate <=> Guanine + 2-Deoxy-D-ribose 1-phosphate (R01969, EC 2.4.2.1). Catalysed by purine-nucleoside phosphorylase: BK054_10340.
- dGTP => Deoxyguanosine. dGTP + H2O <=> Deoxyguanosine + Triphosphate (R01856, EC 3.1.5.1). Catalysed by dGTPase: BK054_07805.
- GTP => Guanosine 3'-diphosphate 5'-triphosphate. ATP + GTP <=> AMP + Guanosine 3'-diphosphate 5'-triphosphate (R00429, EC 2.7.6.5). Catalysed by GTP diphosphokinase / guanosine-3',5'-bis(diphosphate) 3'-diphosphatase: BK054_11270.
- Guanosine 3'-diphosphate 5'-triphosphate <=> Guanosine 3',5'-bis(diphosphate). Guanosine 3'-diphosphate 5'-triphosphate + H2O <=> Guanosine 3',5'-bis(diphosphate) + Orthophosphate (R03409, EC 3.6.1.11, 3.6.1.40). Catalysed by exopolyphosphatase / guanosine-5'-triphosphate,3'-diphosphate pyrophosphatase: BK054_15060.
- Guanosine 3',5'-bis(diphosphate) <=> GDP. Guanosine 3',5'-bis(diphosphate) + H2O <=> GDP + Diphosphate (R00336, EC 3.1.7.2). Catalysed by GTP diphosphokinase / guanosine-3',5'-bis(diphosphate) 3'-diphosphatase: BK054_11270.
- GTP => 3',5'-Cyclic GMP. GTP <=> 3',5'-Cyclic GMP + Diphosphate (R00434, EC 4.6.1.1). Catalysed by adenylate cyclase: BK054_04600.
- IDP <=> ITP. ATP + IDP <=> ADP + ITP (R00722, EC 2.7.4.6). Catalysed by nucleoside-diphosphate kinase: BK054_00815.
- ITP => IMP. ITP + H2O <=> IMP + Diphosphate (R00720, EC 3.6.1.66). Catalysed by XTP/dITP diphosphohydrolase: BK054_12940.
- alpha-D-Ribose 1-phosphate <=> D-Ribose 5-phosphate (R01057, EC 5.4.2.2). Catalysed by phosphoglucomutase: BK054_00795.
- XTP => Xanthosine 5'-phosphate. XTP + H2O <=> Xanthosine 5'-phosphate + Diphosphate (R02720, EC 3.6.1.66). Catalysed by XTP/dITP diphosphohydrolase: BK054_12940.
- dIDP <=> dITP. ATP + dIDP <=> ADP + dITP (R03530, EC 2.7.4.6). Catalysed by nucleoside-diphosphate kinase: BK054_00815.
- dITP => 2'-Deoxyinosine 5'-phosphate. dITP + H2O <=> 2'-Deoxyinosine 5'-phosphate + Diphosphate (R03531, EC 3.6.1.66). Catalysed by XTP/dITP diphosphohydrolase: BK054_12940.
- 3'-AMP => Adenosine. 3'-AMP + H2O <=> Adenosine + Orthophosphate (R01562, EC 3.1.3.6). Catalysed by 5'/3'-nucleotidase: BK054_07220.
- Guanosine 3'-phosphate => Guanosine. Guanosine 3'-phosphate + H2O <=> Guanosine + Orthophosphate (R02148, EC 3.1.3.6). Catalysed by 5'/3'-nucleotidase: BK054_07220.
- Sulfate => Adenylyl sulfate. ATP + Sulfate <=> Diphosphate + Adenylyl sulfate (R00529, EC 2.7.7.4). Catalysed by sulfate adenylyltransferase subunit 1: BK054_14385; sulfate adenylyltransferase subunit 2: BK054_14390.

Modules complete in this genome:
- De novo purine biosynthesis, PRPP + glutamine => IMP (M00048)
- Adenine ribonucleotide biosynthesis, IMP => ADP,ATP (M00049)
- Guanine ribonucleotide biosynthesis, IMP => GDP,GTP (M00050)
- Deoxyribonucleotide biosynthesis, ADP/GDP/CDP/UDP => dATP/dGTP/dCTP/dUTP (M00053)
- PRPP biosynthesis, ribose-5P => PRPP (M00005)
